AGORA2 Streptococcus thermophilus CNRZ1066: Lipopolysaccharide biosynthesis
Organism: Streptococcus thermophilus CNRZ1066
3 reactions and 4 genes.

- glucosyl-inner core oligosaccharide lipid A + UDPglucose -> galactosyl-glucosyl-inner core oligosaccharide lipid A + H+ + UDP in the cytosol. galactosyltransferase I (LPS core synthesis) (EC 2.4.1.-), encoded by STR_RS05185.
- CTP + 3-Deoxy-D-manno-2-octulosonate -> CMP-3-deoxy-D-manno-octulosonate + Diphosphate in the cytosol. 3-deoxy-manno-octulosonate cytidylyltransferase (EC 2.7.7.38), encoded by STR_RS01180 or H0506_RS01155.
- dTDP-4-dehydro-6-deoxy-L-mannose(2-) + H+ + NADPH <-> dTDP-L-rhamnose + NADP+ in the cytosol. dTDP-4-dehydrorhamnose reductase, reversible (EC 1.1.1.133), encoded by STR_RS06945 or STR_RS06945.